Pathway: Metabolic pathways - Marinobacterium aestuarii (part 8 of 10)
KEGG pathway mars01100
Organism: Marinobacterium aestuarii (Prokaryotes > Bacteria > other Gammaproteobacteria > Marinobacterium)
Derived from the reference map by orthology, which does not show that the pathway is active here.

Further reactions:
- L-Phenylalanine <=> 2-Phenylacetamide. L-Phenylalanine + Oxygen <=> 2-Phenylacetamide + CO2 (R00698, EC 1.11.1.21). Catalysed by catalase-peroxidase: A8C75_16130.
- L-Phenylalanine <=> L-Tyrosine. Tetrahydrobiopterin + L-Phenylalanine + Oxygen <=> Dihydrobiopterin + L-Tyrosine + H2O (R01795, EC 1.14.16.1). Catalysed by phenylalanine-4-hydroxylase: A8C75_20235.
- (S)-4-Hydroxymandelate <=> 4-Hydroxyphenylglyoxylate. (S)-4-Hydroxymandelate + Oxygen <=> 4-Hydroxyphenylglyoxylate + Hydrogen peroxide (R06633, EC 1.1.3.46). Catalysed by 4-hydroxymandelate oxidase: A8C75_03950.
- 4-Hydroxyphenylacetaldehyde <=> 4-Hydroxyphenylacetate. 4-Hydroxyphenylacetaldehyde + NAD+ + H2O <=> 4-Hydroxyphenylacetate + NADH + H+ (R02695, EC 1.2.1.39). Catalysed by phenylacetaldehyde dehydrogenase: A8C75_09665, A8C75_10930.
- 4-Coumaryl alcohol <=> p-Hydroxyphenyl lignin (R04007, EC 1.11.1.21). Catalysed by catalase-peroxidase: A8C75_16130.
- Coniferyl alcohol <=> Guaiacyl lignin (R02596, EC 1.11.1.21). Catalysed by catalase-peroxidase: A8C75_16130.
- Sinapyl alcohol <=> Syringyl lignin (R03919, EC 1.11.1.21). Catalysed by catalase-peroxidase: A8C75_16130.
- Itaconate <=> Itaconyl-CoA. ATP + Itaconate + CoA <=> ADP + Orthophosphate + Itaconyl-CoA (R02404, EC 6.2.1.5). Catalysed by succinyl-CoA synthetase alpha subunit: A8C75_07530; succinyl-CoA synthetase beta subunit: A8C75_07525.
- Glycerone phosphate <=> Methylglyoxal. Glycerone phosphate <=> Methylglyoxal + Orthophosphate (R01016, EC 4.2.3.3). Catalysed by methylglyoxal synthase: A8C75_14340.
- 2-Deoxy-5-keto-D-gluconic acid 6-phosphate <=> 2-Deoxy-5-keto-D-gluconic acid. 2-Deoxy-5-keto-D-gluconic acid + ATP <=> 2-Deoxy-5-keto-D-gluconic acid 6-phosphate + ADP (R05661, EC 2.7.1.92). Catalysed by 5-dehydro-2-deoxygluconokinase: A8C75_13660.
- GTP <=> GMP. GTP + H2O <=> GMP + Diphosphate (R00426, EC 3.6.1.9). Catalysed by nucleoside triphosphate diphosphatase: A8C75_17295.
- GTP <=> Guanosine 3'-diphosphate 5'-triphosphate. ATP + GTP <=> AMP + Guanosine 3'-diphosphate 5'-triphosphate (R00429, EC 2.7.6.5). Catalysed by GTP pyrophosphokinase: relA (A8C75_17300); GTP diphosphokinase / guanosine-3',5'-bis(diphosphate) 3'-diphosphatase: A8C75_21870.
- Guanosine 3'-diphosphate 5'-triphosphate <=> Guanosine 3',5'-bis(diphosphate). Guanosine 3'-diphosphate 5'-triphosphate + H2O <=> Guanosine 3',5'-bis(diphosphate) + Orthophosphate (R03409, EC 3.6.1.11, 3.6.1.40). Catalysed by exopolyphosphatase / guanosine-5'-triphosphate,3'-diphosphate pyrophosphatase: A8C75_21715.
- Guanosine 3',5'-bis(diphosphate) <=> GDP. Guanosine 3',5'-bis(diphosphate) + H2O <=> GDP + Diphosphate (R00336, EC 3.1.7.2). Catalysed by GTP diphosphokinase / guanosine-3',5'-bis(diphosphate) 3'-diphosphatase: A8C75_21870.
- GDP <=> GTP. GTP + Pyruvate <=> GDP + Phosphoenolpyruvate (R00430, EC 2.7.1.40). Catalysed by pyruvate kinase: A8C75_11775, A8C75_12405, A8C75_16255, A8C75_21235.
- GTP <=> 3',5'-Cyclic GMP. GTP <=> 3',5'-Cyclic GMP + Diphosphate (R00434, EC 4.6.1.1). Catalysed by adenylate cyclase: A8C75_00845.
- Guanine <=> GMP. GMP + Diphosphate <=> Guanine + 5-Phospho-alpha-D-ribose 1-diphosphate (R01229, EC 2.4.2.22, 2.4.2.8). Catalysed by hypoxanthine phosphoribosyltransferase: A8C75_17135; xanthine phosphoribosyltransferase: A8C75_06270.
- Xanthine <=> Xanthosine 5'-phosphate. Xanthosine 5'-phosphate + Diphosphate <=> Xanthine + 5-Phospho-alpha-D-ribose 1-diphosphate (R02142, EC 2.4.2.22, 2.4.2.8). Catalysed by hypoxanthine phosphoribosyltransferase: A8C75_17135; xanthine phosphoribosyltransferase: A8C75_06270.
- Xanthosine 5'-phosphate <=> Xanthosine. Xanthosine 5'-phosphate + H2O <=> Xanthosine + Orthophosphate (R02719, EC 3.1.3.5). Catalysed by 5'/3'-nucleotidase: A8C75_02995.
- Xanthosine <=> Xanthine. Xanthosine + Orthophosphate <=> Xanthine + alpha-D-Ribose 1-phosphate (R02297, EC 2.4.2.1). Catalysed by purine/pyrimidine-nucleoside phosphorylase: A8C75_01855.
- dGTP <=> dGMP. dGTP + H2O <=> dGMP + Diphosphate (R01855, EC 3.6.1.-). Catalysed by XTP/dITP diphosphohydrolase: A8C75_01370.
- dGTP <=> Deoxyguanosine. dGTP + H2O <=> Deoxyguanosine + Triphosphate (R01856, EC 3.1.5.1). Catalysed by dGTPase: A8C75_15290.
- Deoxyguanosine <=> dGMP. dGMP + H2O <=> Deoxyguanosine + Orthophosphate (R01968, EC 3.1.3.5). Catalysed by 5'/3'-nucleotidase: A8C75_02995.
- Dihydrofolate <=> Folate. Dihydrofolate + NAD+ <=> Folate + NADH + H+ (R02235, EC 1.5.1.3). Catalysed by dihydrofolate reductase: A8C75_21555.
- Folate <=> Tetrahydrofolate. Tetrahydrofolate + 2 NAD+ <=> Folate + 2 NADH + 2 H+ (R00937, EC 1.5.1.3). Catalysed by dihydrofolate reductase: A8C75_21555.
- Tetrahydrofolate <=> 10-Formyltetrahydrofolate. 10-Formyltetrahydrofolate + H2O <=> Formate + Tetrahydrofolate (R00944, EC 3.5.1.10). Catalysed by formyltetrahydrofolate deformylase: A8C75_03095, A8C75_05475.
- Folinic acid <=> 5,10-Methenyltetrahydrofolate. ATP + Folinic acid + H+ <=> ADP + Orthophosphate + 5,10-Methenyltetrahydrofolate (R02301, EC 6.3.3.2). Catalysed by 5-formyltetrahydrofolate cyclo-ligase: A8C75_21645.
- Tetrahydrofolate <=> 10-Formyltetrahydrofolate. L-Methionyl-tRNA + 10-Formyltetrahydrofolate <=> Tetrahydrofolate + N-Formylmethionyl-tRNA (R03940, EC 2.1.2.9). Catalysed by methionyl-tRNA formyltransferase: A8C75_00105.
- Tetrahydrofolate <=> 5,10-Methenyltetrahydrofolate. 5'-Phosphoribosylglycinamide + 5,10-Methenyltetrahydrofolate + H2O <=> 5'-Phosphoribosyl-N-formylglycinamide + Tetrahydrofolate (R04326, EC 2.1.2.2). Catalysed by phosphoribosylglycinamide formyltransferase 1: A8C75_08795.
- Folate <=> Tetrahydrofolate. Tetrahydrofolate + 2 NADP+ <=> Folate + 2 NADPH + 2 H+ (R00940, EC 1.5.1.3). Catalysed by dihydrofolate reductase: A8C75_21555.
- Dihydrofolate <=> Folate. Dihydrofolate + NADP+ <=> Folate + NADPH + H+ (R02236, EC 1.5.1.3). Catalysed by dihydrofolate reductase: A8C75_21555.
- L-Methionine <=> Methanethiol. O-Acetyl-L-homoserine + Methanethiol <=> L-Methionine + Acetate (R00651, EC 2.5.1.49). Catalysed by O-acetylhomoserine (thiol)-lyase: A8C75_02030.
- Thiosulfate <=> Sulfite. Thiosulfate + Cyanide ion <=> Sulfite + Thiocyanate (R01931, EC 2.8.1.1). Catalysed by thiosulfate/3-mercaptopyruvate sulfurtransferase: A8C75_16900, A8C75_17535; thiosulfate sulfurtransferase: A8C75_04495.
- P1,P4-Bis(5'-adenosyl)tetraphosphate <=> ADP. P1,P4-Bis(5'-adenosyl)tetraphosphate + H2O <=> 2 ADP (R00125, EC 3.6.1.41). Catalysed by bis(5'-nucleosyl)-tetraphosphatase (symmetrical): A8C75_04500.
- AMP <=> Adenine. AMP + H2O <=> Adenine + D-Ribose 5-phosphate (R00182, EC 3.2.2.4). Catalysed by pyrimidine/purine-5'-nucleotide nucleosidase: A8C75_07175.
- Adenosine <=> Adenine. Adenosine + Orthophosphate <=> Adenine + alpha-D-Ribose 1-phosphate (R01561, EC 2.4.2.1). Catalysed by purine-nucleoside/S-methyl-5'-thioadenosine phosphorylase / adenosine deaminase: A8C75_20980; purine/pyrimidine-nucleoside phosphorylase: A8C75_01855.
- AMP <=> Adenine. AMP + Diphosphate <=> Adenine + 5-Phospho-alpha-D-ribose 1-diphosphate (R00190, EC 2.4.2.7). Catalysed by adenine phosphoribosyltransferase: A8C75_13135.
- ATP <=> AMP. ATP + H2O <=> AMP + Diphosphate (R00087, EC 3.6.1.9). Catalysed by nucleoside triphosphate diphosphatase: A8C75_17295.
- ATP <=> 3',5'-Cyclic AMP. ATP <=> 3',5'-Cyclic AMP + Diphosphate (R00089, EC 4.6.1.1). Catalysed by adenylate cyclase: A8C75_00845.
- 3',5'-Cyclic AMP <=> AMP. 3',5'-Cyclic AMP + H2O <=> AMP (R00191, EC 3.1.4.53). Catalysed by 3',5'-cyclic-AMP phosphodiesterase: A8C75_02550.
- dATP <=> dADP. dATP + Pyruvate <=> dADP + Phosphoenolpyruvate (R01138, EC 2.7.1.40). Catalysed by pyruvate kinase: A8C75_11775, A8C75_12405, A8C75_16255, A8C75_21235.
- dADP <=> dAMP. ATP + dAMP <=> ADP + dADP (R01547, EC 2.7.4.3). Catalysed by adenylate kinase: A8C75_17285.
- dAMP <=> Deoxyadenosine. dAMP + H2O <=> Deoxyadenosine + Orthophosphate (R02088, EC 3.1.3.5). Catalysed by 5'/3'-nucleotidase: A8C75_02995.
- Sulfite <=> Sulfate. Sulfite + Oxygen + H2O <=> Sulfate + Hydrogen peroxide (R00533, EC 1.8.3.1). Catalysed by sulfite oxidase: A8C75_18460.
- Sulfite <=> Sulfate. Sulfite + Quinone + H2O <=> Sulfate + Hydroquinone (R11487, EC 1.8.5.6). Catalysed by sulfite dehydrogenase (quinone) subunit SoeA: A8C75_20820; sulfite dehydrogenase (quinone) subunit SoeB: A8C75_20815; sulfite dehydrogenase (quinone) subunit SoeC: A8C75_20810.
- Cob(I)yrinate a,c diamide <=> Adenosyl cobyrinate a,c diamide. Cob(I)yrinate a,c diamide + ATP <=> Adenosyl cobyrinate a,c diamide + Triphosphate (R05220, EC 2.5.1.17). Catalysed by cob(I)alamin adenosyltransferase: A8C75_05910; cob(I)alamin adenosyltransferase: A8C75_13710.
- 1-(5'-Phosphoribosyl)-5-amino-4-imidazolecarboxamide <=> 5-Amino-4-imidazolecarboxyamide. 1-(5'-Phosphoribosyl)-5-amino-4-imidazolecarboxamide + Diphosphate <=> 5-Amino-4-imidazolecarboxyamide + 5-Phospho-alpha-D-ribose 1-diphosphate (R04378, EC 2.4.2.7). Catalysed by adenine phosphoribosyltransferase: A8C75_13135.
- Hypoxanthine <=> Adenine. Adenine + H2O <=> Hypoxanthine + Ammonia (R01244, EC 3.5.4.2). Catalysed by adenine deaminase: A8C75_06265.
- IMP <=> Hypoxanthine. IMP + Diphosphate <=> Hypoxanthine + 5-Phospho-alpha-D-ribose 1-diphosphate (R01132, EC 2.4.2.8). Catalysed by hypoxanthine phosphoribosyltransferase: A8C75_17135.
- Dimethylallyl diphosphate <=> tRNA containing 6-isopentenyladenosine. Dimethylallyl diphosphate + tRNA adenine <=> Diphosphate + tRNA containing 6-isopentenyladenosine (R01122, EC 2.5.1.75). Catalysed by tRNA dimethylallyltransferase: A8C75_17490.
- 3-Methyl-2-oxobutanoic acid <=> L-Valine. L-Valine + Pyruvate <=> 3-Methyl-2-oxobutanoic acid + L-Alanine (R01215, EC 2.6.1.66). Catalysed by alanine-synthesizing transaminase: A8C75_07325.
- 3-Methyl-2-oxobutanoic acid <=> L-Valine. L-Valine + H2O + NAD+ <=> 3-Methyl-2-oxobutanoic acid + Ammonia + NADH + H+ (R01434, EC 1.4.1.9). Catalysed by leucine dehydrogenase: A8C75_17205, A8C75_20465.
- 3-Methyl-2-oxobutanoic acid <=> [Dihydrolipoyllysine-residue (2-methylpropanoyl)transferase] S-(2-methylpropanoyl)dihydrolipoyllysine. 3-Methyl-2-oxobutanoic acid + Enzyme N6-(lipoyl)lysine <=> [Dihydrolipoyllysine-residue (2-methylpropanoyl)transferase] S-(2-methylpropanoyl)dihydrolipoyllysine + CO2 (R01701, EC 1.2.4.4). Catalysed by 2-oxoisovalerate dehydrogenase E1 component subunit alpha: A8C75_21305; 2-oxoisovalerate dehydrogenase E1 component subunit beta: A8C75_21300; 2-oxoisovalerate dehydrogenase E1 component: A8C75_11550.
- 2-Oxobutanoate <=> 2-(alpha-Hydroxypropyl)thiamine diphosphate. 2-Oxobutanoate + Thiamin diphosphate <=> 2-(alpha-Hydroxypropyl)thiamine diphosphate + CO2 (R10996, EC 1.2.4.4). Catalysed by 2-oxoisovalerate dehydrogenase E1 component subunit alpha: A8C75_21305; 2-oxoisovalerate dehydrogenase E1 component subunit beta: A8C75_21300; 2-oxoisovalerate dehydrogenase E1 component: A8C75_11550.
- 2-(alpha-Hydroxypropyl)thiamine diphosphate <=> Enzyme N6-(S-propyldihydrolipoyl)lysine. 2-(alpha-Hydroxypropyl)thiamine diphosphate + Enzyme N6-(lipoyl)lysine <=> Enzyme N6-(S-propyldihydrolipoyl)lysine + Thiamin diphosphate (R10997, EC 1.2.4.4). Catalysed by 2-oxoisovalerate dehydrogenase E1 component subunit alpha: A8C75_21305; 2-oxoisovalerate dehydrogenase E1 component subunit beta: A8C75_21300; 2-oxoisovalerate dehydrogenase E1 component: A8C75_11550.
- (S)-3-Methyl-2-oxopentanoic acid <=> L-Isoleucine. L-Isoleucine + NAD+ + H2O <=> (S)-3-Methyl-2-oxopentanoic acid + Ammonia + NADH + H+ (R02196, EC 1.4.1.9). Catalysed by leucine dehydrogenase: A8C75_17205, A8C75_20465.
- (S)-3-Methyl-2-oxopentanoic acid <=> [Dihydrolipoyllysine-residue (2-methylpropanoyl)transferase] S-(2-methylbutanoyl)dihydrolipoyllysine. (S)-3-Methyl-2-oxopentanoic acid + Enzyme N6-(lipoyl)lysine <=> [Dihydrolipoyllysine-residue (2-methylpropanoyl)transferase] S-(2-methylbutanoyl)dihydrolipoyllysine + CO2 (R04225, EC 1.2.4.4). Catalysed by 2-oxoisovalerate dehydrogenase E1 component subunit alpha: A8C75_21305; 2-oxoisovalerate dehydrogenase E1 component subunit beta: A8C75_21300; 2-oxoisovalerate dehydrogenase E1 component: A8C75_11550.
- (S)-2-Methylbutanoyl-CoA <=> [Dihydrolipoyllysine-residue (2-methylpropanoyl)transferase] S-(2-methylbutanoyl)dihydrolipoyllysine. (S)-2-Methylbutanoyl-CoA + Enzyme N6-(dihydrolipoyl)lysine <=> CoA + [Dihydrolipoyllysine-residue (2-methylpropanoyl)transferase] S-(2-methylbutanoyl)dihydrolipoyllysine (R03174, EC 2.3.1.168). Catalysed by 2-oxoisovalerate dehydrogenase E2 component (dihydrolipoyl transacylase): A8C75_21295.
- D-Fructose <=> D-Fructose 6-phosphate. ATP + D-Fructose <=> ADP + D-Fructose 6-phosphate (R00760, EC 2.7.1.4). Catalysed by fructokinase: A8C75_11075.
- D-Fructose 1-phosphate <=> Glycerone phosphate. D-Fructose 1-phosphate <=> Glycerone phosphate + D-Glyceraldehyde (R02568, EC 4.1.2.13). Catalysed by fructose-bisphosphate aldolase, class I: A8C75_12535; fructose-bisphosphate aldolase, class II: A8C75_01525.
- alpha-D-Glucose <=> beta-D-Glucose (R01602, EC 5.1.3.3). Catalysed by aldose 1-epimerase: A8C75_00480.
- beta-D-Glucose <=> beta-D-Glucose 6-phosphate. ATP + beta-D-Glucose <=> ADP + beta-D-Glucose 6-phosphate (R01600, EC 2.7.1.2). Catalysed by glucokinase: A8C75_11760.
- CTP <=> CMP. CTP + H2O <=> CMP + Diphosphate (R00515, EC 3.6.1.9, 3.6.1.-). Catalysed by nucleoside triphosphate diphosphatase: A8C75_17295; nucleoside triphosphate pyrophosphatase: A8C75_05735.
- CMP <=> Cytosine. CMP + H2O <=> Cytosine + D-Ribose 5-phosphate (R00510, EC 3.2.2.10). Catalysed by pyrimidine/purine-5'-nucleotide nucleosidase: A8C75_07175.
- CMP <=> Cytidine. CMP + H2O <=> Cytidine + Orthophosphate (R00511, EC 3.1.3.5). Catalysed by 5'/3'-nucleotidase: A8C75_02995.
- Uracil <=> Cytosine. Cytosine + H2O <=> Uracil + Ammonia (R00974, EC 3.5.4.1). Catalysed by cytosine/creatinine deaminase: A8C75_19535.
- Cytidine <=> Cytosine. Cytidine + Orthophosphate <=> Cytosine + alpha-D-Ribose 1-phosphate (R02296, EC 2.4.2.2). Catalysed by purine/pyrimidine-nucleoside phosphorylase: A8C75_01855.
- CDP <=> CMP. ATP + CMP <=> ADP + CDP (R00512, EC 2.7.4.25). Catalysed by CMP/dCMP kinase: A8C75_05020.
- dCTP <=> dUTP. dCTP + H2O <=> dUTP + Ammonia (R02325, EC 3.5.4.13). Catalysed by dCTP deaminase: dcd (A8C75_14915).
- dUDP <=> dUMP. ATP + dUMP <=> ADP + dUDP (R02098, EC 2.7.4.9). Catalysed by dTMP kinase: A8C75_09365.
- (S)-5-Amino-3-oxohexanoic acid <=> L-3-Aminobutyryl-CoA. (S)-5-Amino-3-oxohexanoic acid + Acetyl-CoA <=> L-3-Aminobutyryl-CoA + Acetoacetate (R10564, EC 2.3.1.247). Catalysed by 3-keto-5-aminohexanoate cleavage enzyme: A8C75_03770.
- Glutaconyl-1-CoA <=> Crotonoyl-CoA. Glutaconyl-1-CoA <=> Crotonoyl-CoA + CO2 (R03028, EC 1.3.8.6, 7.2.4.5). Catalysed by carboxybiotin decarboxylase: A8C75_03500.
- D-Lysine <=> 6-Amino-2-oxohexanoate. D-Lysine + 2-Oxo acid <=> 6-Amino-2-oxohexanoate + D-Amino acid (R02851, EC 2.6.1.21). Catalysed by D-alanine transaminase: A8C75_02620.
- D-Serine <=> Pyruvate. D-Serine <=> Pyruvate + Ammonia (R00221, EC 4.3.1.18). Catalysed by D-serine dehydratase: A8C75_14285.
- L-Serine <=> Dehydroalanine. L-Serine <=> Dehydroalanine + H2O (R00590, EC 4.3.1.17). Catalysed by L-serine dehydratase: A8C75_03300, A8C75_14205.
- L-Serine <=> 5,10-Methylenetetrahydromethanopterin. L-Serine + 5,6,7,8-Tetrahydromethanopterin <=> 5,10-Methylenetetrahydromethanopterin + Glycine + H2O (R09099, EC 2.1.2.1). Catalysed by glycine hydroxymethyltransferase: glyA.
- D-Glycerate <=> 2-Hydroxy-3-oxopropanoate. D-Glycerate + NAD+ <=> 2-Hydroxy-3-oxopropanoate + NADH + H+ (R01745, EC 1.1.1.60). Catalysed by 2-hydroxy-3-oxopropionate reductase: A8C75_09410, A8C75_12470, A8C75_21230.
- D-Glycerate <=> 2-Hydroxy-3-oxopropanoate. D-Glycerate + NADP+ <=> 2-Hydroxy-3-oxopropanoate + NADPH + H+ (R01747, EC 1.1.1.60). Catalysed by 2-hydroxy-3-oxopropionate reductase: A8C75_09410, A8C75_12470, A8C75_21230.
- N-Acetyl-D-glucosamine <=> N-Acetyl-alpha-D-glucosamine 1-phosphate. N-Acetyl-D-glucosamine + ATP <=> N-Acetyl-alpha-D-glucosamine 1-phosphate + ADP (R08968, EC 2.7.1.162, 2.7.1.-). Catalysed by N-acetylmuramate 1-kinase: A8C75_04530.
- Chitobiose <=> N-Acetyl-D-glucosamine. Chitobiose + H2O <=> 2 N-Acetyl-D-glucosamine (R00022, EC 3.2.1.52). Catalysed by beta-N-acetylhexosaminidase: A8C75_07980.
- Uroporphyrinogen I <=> Coproporphyrinogen I. Uroporphyrinogen I <=> Coproporphyrinogen I + 4 CO2 (R04972, EC 4.1.1.37). Catalysed by uroporphyrinogen decarboxylase: A8C75_02020.
- Heme <=> Heme O. Heme + H2O + trans,trans-Farnesyl diphosphate <=> Heme O + Diphosphate (R07411, EC 2.5.1.141). Catalysed by heme o synthase: A8C75_20900.
- Heme O <=> Heme A. Heme O + H2O + 2 Acceptor <=> Heme A + 2 Reduced acceptor (R07412, EC 1.17.99.9). Catalysed by heme a synthase: A8C75_20905.
- Hydroxyproline <=> L-1-Pyrroline-3-hydroxy-5-carboxylate. Hydroxyproline + NAD+ <=> L-1-Pyrroline-3-hydroxy-5-carboxylate + NADH + H+ (R03291, EC 1.5.1.2). Catalysed by pyrroline-5-carboxylate reductase: A8C75_01395.
- Hydroxyproline <=> L-1-Pyrroline-3-hydroxy-5-carboxylate. Hydroxyproline + NADP+ <=> L-1-Pyrroline-3-hydroxy-5-carboxylate + NADPH + H+ (R03293, EC 1.5.1.2). Catalysed by pyrroline-5-carboxylate reductase: A8C75_01395.
- UMP <=> UTP. UTP + H2O <=> UMP + Diphosphate (R00662, EC 3.6.1.9, 3.6.1.-). Catalysed by nucleoside triphosphate diphosphatase: A8C75_17295; nucleoside triphosphate pyrophosphatase: A8C75_05735.
- UMP <=> Uridine. UMP + H2O <=> Uridine + Orthophosphate (R00963, EC 3.1.3.5). Catalysed by 5'/3'-nucleotidase: A8C75_02995.
- UMP <=> Uracil. UMP + Diphosphate <=> Uracil + 5-Phospho-alpha-D-ribose 1-diphosphate (R00966, EC 2.4.2.9). Catalysed by uracil phosphoribosyltransferase: A8C75_17130; pyrimidine operon attenuation protein / uracil phosphoribosyltransferase: A8C75_01455.
- UMP <=> Uracil. UMP + H2O <=> Uracil + D-Ribose 5-phosphate (R12955, EC 3.2.2.10). Catalysed by pyrimidine/purine-5'-nucleotide nucleosidase: A8C75_07175.
- Riboflavin <=> FMN. FMN + H2O <=> Riboflavin + Orthophosphate (R00548, EC 3.1.3.102). Catalysed by FMN hydrolase / 5-amino-6-(5-phospho-D-ribitylamino)uracil phosphatase: A8C75_01360.
- Thiamin diphosphate <=> Thiamin monophosphate. Thiamin diphosphate + H2O <=> Thiamin monophosphate + Orthophosphate (R00615, EC 3.6.1.-). Catalysed by ribosome biogenesis GTPase / thiamine phosphate phosphatase: A8C75_17525.
- Thiamin diphosphate <=> Thiamin triphosphate. Thiamin diphosphate + ADP <=> Thiamin triphosphate + AMP (R11319, EC 2.7.4.3). Catalysed by adenylate kinase: A8C75_17285.
- Inositol 1-phosphate <=> myo-Inositol. Inositol 1-phosphate + H2O <=> myo-Inositol + Orthophosphate (R01185, EC 3.1.3.25). Catalysed by myo-inositol-1(or 4)-monophosphatase: A8C75_06155.
- myo-Inositol <=> 2,4,6/3,5-Pentahydroxycyclohexanone. myo-Inositol + NAD+ <=> 2,4,6/3,5-Pentahydroxycyclohexanone + NADH + H+ (R01183, EC 1.1.1.18). Catalysed by myo-inositol 2-dehydrogenase / D-chiro-inositol 1-dehydrogenase: A8C75_09735, A8C75_10880, A8C75_14455, A8C75_15850.
- 2,4,6/3,5-Pentahydroxycyclohexanone <=> 3D-3,5/4-Trihydroxycyclohexane-1,2-dione. 2,4,6/3,5-Pentahydroxycyclohexanone <=> 3D-3,5/4-Trihydroxycyclohexane-1,2-dione + H2O (R02782, EC 4.2.1.44). Catalysed by inosose dehydratase: A8C75_09750, A8C75_13670, A8C75_16430.
- 3D-3,5/4-Trihydroxycyclohexane-1,2-dione <=> 5-Deoxy-D-glucuronate. 3D-3,5/4-Trihydroxycyclohexane-1,2-dione + H2O <=> 5-Deoxy-D-glucuronate (R08603, EC 3.7.1.22). Catalysed by 3D-(3,5/4)-trihydroxycyclohexane-1,2-dione acylhydrolase (decyclizing): A8C75_13665.
- 5-Deoxy-D-glucuronate <=> 2-Deoxy-5-keto-D-gluconic acid (R08503, EC 5.3.1.30). Catalysed by 5-deoxy-glucuronate isomerase: A8C75_13650.
- Menaquinone <=> Menaquinol. Menaquinone + H+ + NADH <=> Menaquinol + NAD+ (R02964, EC 1.6.5.2). Catalysed by NAD(P)H dehydrogenase (quinone): A8C75_13200.
- 4-Hydroxybenzoate <=> 3,4-Dihydroxybenzoate. 4-Hydroxybenzoate + Oxygen + NADPH + H+ <=> 3,4-Dihydroxybenzoate + NADP+ + H2O (R01298, EC 1.14.13.2). Catalysed by p-hydroxybenzoate 3-monooxygenase: A8C75_03925.
- 2-Polyprenyl-6-methoxyphenol <=> 2-Polyprenyl-6-methoxy-1,4-benzoquinone. 2-Polyprenyl-6-methoxyphenol + Oxygen <=> 2-Polyprenyl-6-methoxy-1,4-benzoquinone + H2O (R08773, EC 1.14.13.-). Catalysed by 2-octaprenyl-6-methoxyphenol hydroxylase: A8C75_21615.
- 2-Polyprenyl-6-methoxy-1,4-benzoquinone <=> 2-Polyprenyl-3-methyl-6-methoxy-1,4-benzoquinone. 2-Polyprenyl-6-methoxy-1,4-benzoquinone + S-Adenosyl-L-methionine <=> 2-Polyprenyl-3-methyl-6-methoxy-1,4-benzoquinone + S-Adenosyl-L-homocysteine (R08774). Catalysed by demethylmenaquinone methyltransferase / 2-methoxy-6-polyprenyl-1,4-benzoquinol methylase: A8C75_01900.
- 2-Polyprenyl-3-methyl-6-methoxy-1,4-benzoquinone <=> 2-Polyprenyl-3-methyl-5-hydroxy-6-methoxy-1,4-benzoquinone. 2-Polyprenyl-3-methyl-6-methoxy-1,4-benzoquinone + Reduced acceptor + Oxygen <=> 2-Polyprenyl-3-methyl-5-hydroxy-6-methoxy-1,4-benzoquinone + Acceptor + H2O (R08775, EC 1.14.13.-). Catalysed by 3-demethoxyubiquinol 3-hydroxylase: ubiF.
- Links Ubiquinol and Ubiquinone. 2 Ubiquinol + Oxygen + 4 H+ <=> 2 Ubiquinone + 2 H2O + 4 H+ (R11325, EC 7.1.1.7). Catalysed by cytochrome bd ubiquinol oxidase subunit I: A8C75_17590; cytochrome bd ubiquinol oxidase subunit II: A8C75_17595.
- meso-2,6-Diaminoheptanedioate <=> UDP-N-acetylmuramoyl-L-alanyl-gamma-D-glutamyl-meso-2,6-diaminopimelate. ATP + UDP-N-acetylmuramoyl-L-alanyl-D-glutamate + meso-2,6-Diaminoheptanedioate <=> ADP + Orthophosphate + UDP-N-acetylmuramoyl-L-alanyl-gamma-D-glutamyl-meso-2,6-diaminopimelate (R02788, EC 6.3.2.13). Catalysed by UDP-N-acetylmuramoyl-L-alanyl-D-glutamate--2,6-diaminopimelate ligase: A8C75_05245.
- UDP-N-acetylmuramoyl-L-alanyl-gamma-D-glutamyl-meso-2,6-diaminopimelate <=> UDP-N-acetylmuramoyl-L-alanyl-D-glutamyl-6-carboxy-L-lysyl-D-alanyl-D-alanine. ATP + UDP-N-acetylmuramoyl-L-alanyl-gamma-D-glutamyl-meso-2,6-diaminopimelate + D-Alanyl-D-alanine <=> ADP + Orthophosphate + UDP-N-acetylmuramoyl-L-alanyl-D-glutamyl-6-carboxy-L-lysyl-D-alanyl-D-alanine (R04617, EC 6.3.2.10). Catalysed by UDP-N-acetylmuramoyl-tripeptide--D-alanyl-D-alanine ligase: A8C75_05250.
- UDP-N-acetylmuramoyl-L-alanyl-D-glutamyl-6-carboxy-L-lysyl-D-alanyl-D-alanine <=> Undecaprenyl-diphospho-N-acetylmuramoyl-L-alanyl-D-glutamyl-meso-2,6-diaminopimeloyl-D-alanyl-D-alanine. UDP-N-acetylmuramoyl-L-alanyl-D-glutamyl-6-carboxy-L-lysyl-D-alanyl-D-alanine + di-trans,poly-cis-Undecaprenyl phosphate <=> UMP + Undecaprenyl-diphospho-N-acetylmuramoyl-L-alanyl-D-glutamyl-meso-2,6-diaminopimeloyl-D-alanyl-D-alanine (R05630, EC 2.7.8.13). Catalysed by phospho-N-acetylmuramoyl-pentapeptide-transferase: A8C75_05255.
- Undecaprenyl-diphospho-N-acetylmuramoyl-L-alanyl-D-glutamyl-meso-2,6-diaminopimeloyl-D-alanyl-D-alanine <=> Undecaprenyl-diphospho-N-acetylmuramoyl-(N-acetylglucosamine)-L-alanyl-D-glutamyl-meso-2,6-diaminopimeloyl-D-alanyl-D-alanine. Undecaprenyl-diphospho-N-acetylmuramoyl-L-alanyl-D-glutamyl-meso-2,6-diaminopimeloyl-D-alanyl-D-alanine + UDP-N-acetyl-alpha-D-glucosamine <=> Undecaprenyl-diphospho-N-acetylmuramoyl-(N-acetylglucosamine)-L-alanyl-D-glutamyl-meso-2,6-diaminopimeloyl-D-alanyl-D-alanine + UDP (R05032, EC 2.4.1.227). Catalysed by UDP-N-acetylglucosamine--N-acetylmuramyl-(pentapeptide) pyrophosphoryl-undecaprenol N-acetylglucosamine transferase: A8C75_05270.
- UDP-glucose <=> D-Glucose 1-phosphate. UDP-glucose + H2O <=> UMP + D-Glucose 1-phosphate (R00287, EC 3.6.1.9). Catalysed by nucleoside triphosphate diphosphatase: A8C75_17295.
- Sucrose <=> D-Glucose 1-phosphate. Sucrose + Orthophosphate <=> D-Fructose + D-Glucose 1-phosphate (R00803, EC 2.4.1.7). Catalysed by sucrose phosphorylase: A8C75_02190.
- D-Glucuronolactone <=> D-Glucarate. D-Glucuronolactone + NAD+ + 2 H2O <=> D-Glucarate + NADH + H+ (R02957, EC 1.2.1.3). Catalysed by aldehyde dehydrogenase (NAD+): A8C75_00670, A8C75_11505, A8C75_18000.
- D-Glucarate <=> 5-Dehydro-4-deoxy-D-glucarate. D-Glucarate <=> 5-Dehydro-4-deoxy-D-glucarate + H2O (R02752, EC 4.2.1.40). Catalysed by glucarate dehydratase: gudD (A8C75_18995).
- 5-Dehydro-4-deoxy-D-glucarate <=> 2,5-Dioxopentanoate. 5-Dehydro-4-deoxy-D-glucarate <=> 2,5-Dioxopentanoate + H2O + CO2 (R02279, EC 4.2.1.41). Catalysed by 5-dehydro-4-deoxyglucarate dehydratase: A8C75_19000.
- 2,5-Dioxopentanoate <=> 2-Oxoglutarate. 2,5-Dioxopentanoate + NAD+ + H2O <=> 2-Oxoglutarate + NADH + H+ (R11768, EC 1.2.1.-). Catalysed by alpha-ketoglutaric semialdehyde dehydrogenase: A8C75_14955.
- D-Glucarate <=> 2-Dehydro-3-deoxy-D-glucarate. D-Glucarate <=> 2-Dehydro-3-deoxy-D-glucarate + H2O (R08056, EC 4.2.1.40). Catalysed by glucarate dehydratase: gudD.
- L-Gulonate <=> D-Fructuronate. L-Gulonate + NAD+ <=> D-Fructuronate + NADH + H+ (R10848, EC 1.1.1.380). Catalysed by L-gulonate 5-dehydrogenase: A8C75_12295.
- 3-Dehydro-L-gulonate <=> (4R,5S)-4,5,6-Trihydroxy-2,3-dioxohexanoate. 3-Dehydro-L-gulonate + NAD+ <=> (4R,5S)-4,5,6-Trihydroxy-2,3-dioxohexanoate + NADH + H+ (R02637, EC 1.1.1.130). Catalysed by 3-dehydro-L-gulonate 2-dehydrogenase: A8C75_18935.
- 3-Dehydro-L-gulonate <=> (4R,5S)-4,5,6-Trihydroxy-2,3-dioxohexanoate. 3-Dehydro-L-gulonate + NADP+ <=> (4R,5S)-4,5,6-Trihydroxy-2,3-dioxohexanoate + NADPH + H+ (R02639, EC 1.1.1.130). Catalysed by 3-dehydro-L-gulonate 2-dehydrogenase: A8C75_18935.
- L-Arabinonate <=> 2-Dehydro-3-deoxy-L-arabinonate. L-Arabinonate <=> 2-Dehydro-3-deoxy-L-arabinonate + H2O (R02522, EC 4.2.1.25). Catalysed by L-arabonate dehydrase: A8C75_16380.
- O-Succinyl-L-homoserine <=> L-Homocysteine. O-Succinyl-L-homoserine + Hydrogen sulfide <=> L-Homocysteine + Succinate (R01288, EC 2.5.1.-). Catalysed by O-succinylhomoserine sulfhydrylase: A8C75_12780.
- Toluate <=> cis-1,2-Dihydroxy-4-methylcyclohexa-3,5-diene-1-carboxylate. Toluate + Oxygen + NADPH + H+ <=> cis-1,2-Dihydroxy-4-methylcyclohexa-3,5-diene-1-carboxylate + NADP+ (R05291, EC 1.14.12.-). Catalysed by benzoate/toluate 1,2-dioxygenase subunit alpha: A8C75_10495; benzoate/toluate 1,2-dioxygenase subunit beta: A8C75_10500; benzoate/toluate 1,2-dioxygenase reductase component: A8C75_10505.
- cis-1,2-Dihydroxy-4-methylcyclohexa-3,5-diene-1-carboxylate <=> 4-Methylcatechol. cis-1,2-Dihydroxy-4-methylcyclohexa-3,5-diene-1-carboxylate + NADP+ <=> 4-Methylcatechol + CO2 + NADPH + H+ (R05293, EC 1.3.1.67). Catalysed by dihydroxycyclohexadiene carboxylate dehydrogenase: benD.
- Indole-3-acetaldehyde <=> Indole-3-acetate. Indole-3-acetaldehyde + NAD+ + H2O <=> Indole-3-acetate + NADH + H+ (R02678, EC 1.2.1.3). Catalysed by aldehyde dehydrogenase (NAD+): A8C75_00670, A8C75_11505, A8C75_18000.
- 3-Indoleacetonitrile <=> Indole-3-acetate. 3-Indoleacetonitrile + 2 H2O <=> Indole-3-acetate + Ammonia (R03093, EC 3.5.5.1). Catalysed by nitrilase: A8C75_08755.
- 4-Hydroxybenzoyl-CoA <=> 4-Hydroxybenzoate. 4-Hydroxybenzoyl-CoA + H2O <=> 4-Hydroxybenzoate + CoA (R01301, EC 3.1.2.23). Catalysed by 4-hydroxybenzoyl-CoA thioesterase: A8C75_04825.
- Phenylacetyl-CoA <=> Phenylacetic acid. Phenylacetyl-CoA + H2O <=> Phenylacetic acid + CoA (R09840, EC 3.1.2.-). Catalysed by acyl-CoA thioesterase: A8C75_10070.
